One subsystem of GCF_020709385.1 (pascalaldo/bigg_models_data), a genome-scale metabolic model of an organism or community that the file does not name: 3 reactions and 4 genes.
The model file names no subsystems; reactions are grouped by the subsystem or pathway that their identifiers have in BiGG, VMH, KEGG or MetaCyc, so a group may be only a fragment of its pathway.

reaction | equation | compartment | EC | gene rule | PMID
PHHL2 | Phosphonoacetaldehyde + H2O + H+ + NAD+ → NADH + Phosphonoacetate | cytosol | - | CLOINNGCF_020709385_06470 | -
PHHL | H2O + Phosphonoacetate ⇌ Acetate + 3 H+ + Phosphate | cytosol | - | - | -
PHNO | H2O + NAD+ + Phosphonate ⇌ 3 H+ + NADH + Phosphate | cytosol | - | CLOINNGCF_020709385_13805 or CLOINNGCF_020709385_13815 or CLOINNGCF_020709385_13820 | -

Genes: CLOINNGCF_020709385_06470, CLOINNGCF_020709385_13805, CLOINNGCF_020709385_13815, CLOINNGCF_020709385_13820

Subsystem: Phosphonate and phosphate metabolism